Lightreactions in an organism or community that the file does not name (part 9 of 41)
Subsystem of Model Exported from COBRA Toolbox (emilpaulitz/PCM), a genome-scale metabolic model of an organism or community that the file does not name. It holds 1302 reactions and 102 genes.

- 2 H2O, water [chloroplast] + 4 H+, proton [chloroplast] + 4 Photon [chloroplast] + 2 Plastoquinone-9 [chloroplast] + 0.00585607 prot_G00178 [chloroplast] + 0.00847227 prot_G00239 [chloroplast] + 0.0043989 prot_G00309 [chloroplast] + 0.00851752 prot_G00338 [chloroplast] + 0.00354605 prot_G00453 [chloroplast] + 0.00411388 prot_G00557 [chloroplast] + 0.00334461 prot_G00950 [chloroplast] + 0.00721216 prot_G01160 [chloroplast] + 0.0106338 prot_G01351 [chloroplast] + 0.0118793 prot_G01629 [chloroplast] + 0.0033811 prot_G01680 [chloroplast] + 0.0254697 prot_G01688 [chloroplast] + 0.0170967 prot_G01689 [chloroplast] + 0.0144323 prot_P56761 [chloroplast] + 0.00342562 prot_P56779 [chloroplast] + 0.00150243 prot_P56781 [chloroplast] + 0.0025454 prot_P56782 [chloroplast] + 0.00239724 prot_P56790 [chloroplast] + 0.00163125 prot_P60129 [chloroplast] + 0.00139477 prot_P61839 [chloroplast] + 0.00161446 prot_P62095 [chloroplast] + 0.00152104 prot_P62100 [chloroplast] + 0.00138054 prot_P62109 [chloroplast] + 0.00172321 prot_P62113 [chloroplast] → O2, oxygen [chloroplast] + 4 H+, proton [thylakoidLumen] + 2 Plastoquinol-9 [chloroplast]. photosystem II (EC 1.10.3.9), encoded by ATZin9_CG10200 and ATZin9_CG10320 and ATZin9_CG10550 and ATZin9_CG11140 and AtCg00070 and AtCg00080 and AtCg00220 and AtCg00270 and AtCg00300 and AtCg00550 and AtCg00560 and AtCg00570 and AtCg00580 and AtCg00690 and AtCg00700 and ATZin9_1G15510 and ATZin9_1G42340 and ATZin9_1G59980 and ATZin9_1G70640 and ATZin9_2G15290 and ATZin9_2G30920 and ATZin9_3G30300 and ATZin9_4G28790 and ATZin9_5G64690.
- 2 H2O, water [chloroplast] + 4 H+, proton [chloroplast] + 4 Photon [chloroplast] + 2 Plastoquinone-9 [chloroplast] + 0.00585607 prot_G00178 [chloroplast] + 0.00847227 prot_G00239 [chloroplast] + 0.0043989 prot_G00309 [chloroplast] + 0.00851752 prot_G00338 [chloroplast] + 0.00354605 prot_G00453 [chloroplast] + 0.00411388 prot_G00557 [chloroplast] + 0.00334461 prot_G00950 [chloroplast] + 0.00721216 prot_G01160 [chloroplast] + 0.0106338 prot_G01351 [chloroplast] + 0.0118793 prot_G01598 [chloroplast] + 0.0170967 prot_G01652 [chloroplast] + 0.0033811 prot_G01681 [chloroplast] + 0.0254697 prot_G01688 [chloroplast] + 0.0144323 prot_P56761 [chloroplast] + 0.00342562 prot_P56779 [chloroplast] + 0.00150243 prot_P56781 [chloroplast] + 0.0025454 prot_P56782 [chloroplast] + 0.00239724 prot_P56790 [chloroplast] + 0.00163125 prot_P60129 [chloroplast] + 0.00139477 prot_P61839 [chloroplast] + 0.00161446 prot_P62095 [chloroplast] + 0.00152104 prot_P62100 [chloroplast] + 0.00138054 prot_P62109 [chloroplast] + 0.00172321 prot_P62113 [chloroplast] → O2, oxygen [chloroplast] + 4 H+, proton [thylakoidLumen] + 2 Plastoquinol-9 [chloroplast]. photosystem II (EC 1.10.3.9), encoded by ATZin9_CG10140 and ATZin9_CG10200 and ATZin9_CG10930 and ATZin9_CG10940 and AtCg00070 and AtCg00080 and AtCg00220 and AtCg00270 and AtCg00300 and AtCg00550 and AtCg00560 and AtCg00570 and AtCg00580 and AtCg00690 and AtCg00700 and ATZin9_1G15510 and ATZin9_1G42340 and ATZin9_1G59980 and ATZin9_1G70640 and ATZin9_2G15290 and ATZin9_2G30920 and ATZin9_3G30300 and ATZin9_4G28790 and ATZin9_5G64690.
- 2 H2O, water [chloroplast] + 4 H+, proton [chloroplast] + 4 Photon [chloroplast] + 2 Plastoquinone-9 [chloroplast] + 0.00585607 prot_G00178 [chloroplast] + 0.00847227 prot_G00239 [chloroplast] + 0.0043989 prot_G00309 [chloroplast] + 0.00851752 prot_G00338 [chloroplast] + 0.00354605 prot_G00453 [chloroplast] + 0.00411388 prot_G00557 [chloroplast] + 0.00334461 prot_G00950 [chloroplast] + 0.00721216 prot_G01160 [chloroplast] + 0.0106338 prot_G01351 [chloroplast] + 0.0230915 prot_G01582 [chloroplast] + 0.0118793 prot_G01629 [chloroplast] + 0.0033811 prot_G01681 [chloroplast] + 0.0170967 prot_G01684 [chloroplast] + 0.0144323 prot_P56761 [chloroplast] + 0.00342562 prot_P56779 [chloroplast] + 0.00150243 prot_P56781 [chloroplast] + 0.0025454 prot_P56782 [chloroplast] + 0.00239724 prot_P56790 [chloroplast] + 0.00163125 prot_P60129 [chloroplast] + 0.00139477 prot_P61839 [chloroplast] + 0.00161446 prot_P62095 [chloroplast] + 0.00152104 prot_P62100 [chloroplast] + 0.00138054 prot_P62109 [chloroplast] + 0.00172321 prot_P62113 [chloroplast] → O2, oxygen [chloroplast] + 4 H+, proton [thylakoidLumen] + 2 Plastoquinol-9 [chloroplast]. photosystem II (EC 1.10.3.9), encoded by ATZin9_CG10440 and ATZin9_CG10790 and ATZin9_CG10940 and ATZin9_CG11140 and AtCg00070 and AtCg00080 and AtCg00220 and AtCg00270 and AtCg00300 and AtCg00550 and AtCg00560 and AtCg00570 and AtCg00580 and AtCg00690 and AtCg00700 and ATZin9_1G15510 and ATZin9_1G42340 and ATZin9_1G59980 and ATZin9_1G70640 and ATZin9_2G15290 and ATZin9_2G30920 and ATZin9_3G30300 and ATZin9_4G28790 and ATZin9_5G64690.
- 2 H2O, water [chloroplast] + 4 H+, proton [chloroplast] + 4 Photon [chloroplast] + 2 Plastoquinone-9 [chloroplast] + 0.00585607 prot_G00178 [chloroplast] + 0.00847227 prot_G00239 [chloroplast] + 0.0043989 prot_G00309 [chloroplast] + 0.00851752 prot_G00338 [chloroplast] + 0.00354605 prot_G00453 [chloroplast] + 0.00411388 prot_G00557 [chloroplast] + 0.00334461 prot_G00950 [chloroplast] + 0.00721216 prot_G01160 [chloroplast] + 0.0106338 prot_G01351 [chloroplast] + 0.0230915 prot_G01582 [chloroplast] + 0.0033811 prot_G01628 [chloroplast] + 0.0118793 prot_G01653 [chloroplast] + 0.0170967 prot_G01663 [chloroplast] + 0.0144323 prot_P56761 [chloroplast] + 0.00342562 prot_P56779 [chloroplast] + 0.00150243 prot_P56781 [chloroplast] + 0.0025454 prot_P56782 [chloroplast] + 0.00239724 prot_P56790 [chloroplast] + 0.00163125 prot_P60129 [chloroplast] + 0.00139477 prot_P61839 [chloroplast] + 0.00161446 prot_P62095 [chloroplast] + 0.00152104 prot_P62100 [chloroplast] + 0.00138054 prot_P62109 [chloroplast] + 0.00172321 prot_P62113 [chloroplast] → O2, oxygen [chloroplast] + 4 H+, proton [thylakoidLumen] + 2 Plastoquinol-9 [chloroplast]. photosystem II (EC 1.10.3.9), encoded by ATZin9_CG10040 and ATZin9_CG10440 and ATZin9_CG10860 and ATZin9_CG10870 and AtCg00070 and AtCg00080 and AtCg00220 and AtCg00270 and AtCg00300 and AtCg00550 and AtCg00560 and AtCg00570 and AtCg00580 and AtCg00690 and AtCg00700 and ATZin9_1G15510 and ATZin9_1G42340 and ATZin9_1G59980 and ATZin9_1G70640 and ATZin9_2G15290 and ATZin9_2G30920 and ATZin9_3G30300 and ATZin9_4G28790 and ATZin9_5G64690.
- 2 H2O, water [chloroplast] + 4 H+, proton [chloroplast] + 4 Photon [chloroplast] + 2 Plastoquinone-9 [chloroplast] + 0.00585607 prot_G00178 [chloroplast] + 0.00847227 prot_G00239 [chloroplast] + 0.0043989 prot_G00309 [chloroplast] + 0.00851752 prot_G00338 [chloroplast] + 0.00354605 prot_G00453 [chloroplast] + 0.00411388 prot_G00557 [chloroplast] + 0.00334461 prot_G00950 [chloroplast] + 0.00721216 prot_G01160 [chloroplast] + 0.0106338 prot_G01351 [chloroplast] + 0.0230915 prot_G01582 [chloroplast] + 0.0033811 prot_G01624 [chloroplast] + 0.0170967 prot_G01652 [chloroplast] + 0.0118793 prot_G01653 [chloroplast] + 0.0144323 prot_P56761 [chloroplast] + 0.00342562 prot_P56779 [chloroplast] + 0.00150243 prot_P56781 [chloroplast] + 0.0025454 prot_P56782 [chloroplast] + 0.00239724 prot_P56790 [chloroplast] + 0.00163125 prot_P60129 [chloroplast] + 0.00139477 prot_P61839 [chloroplast] + 0.00161446 prot_P62095 [chloroplast] + 0.00152104 prot_P62100 [chloroplast] + 0.00138054 prot_P62109 [chloroplast] + 0.00172321 prot_P62113 [chloroplast] → O2, oxygen [chloroplast] + 4 H+, proton [thylakoidLumen] + 2 Plastoquinol-9 [chloroplast]. photosystem II (EC 1.10.3.9), encoded by ATZin9_CG10040 and ATZin9_CG10440 and ATZin9_CG10800 and ATZin9_CG10930 and AtCg00070 and AtCg00080 and AtCg00220 and AtCg00270 and AtCg00300 and AtCg00550 and AtCg00560 and AtCg00570 and AtCg00580 and AtCg00690 and AtCg00700 and ATZin9_1G15510 and ATZin9_1G42340 and ATZin9_1G59980 and ATZin9_1G70640 and ATZin9_2G15290 and ATZin9_2G30920 and ATZin9_3G30300 and ATZin9_4G28790 and ATZin9_5G64690.
- 2 H2O, water [chloroplast] + 4 H+, proton [chloroplast] + 4 Photon [chloroplast] + 2 Plastoquinone-9 [chloroplast] + 0.00585607 prot_G00178 [chloroplast] + 0.00847227 prot_G00239 [chloroplast] + 0.0043989 prot_G00309 [chloroplast] + 0.00851752 prot_G00338 [chloroplast] + 0.00354605 prot_G00453 [chloroplast] + 0.00411388 prot_G00557 [chloroplast] + 0.00334461 prot_G00950 [chloroplast] + 0.00721216 prot_G01160 [chloroplast] + 0.0106338 prot_G01351 [chloroplast] + 0.0230915 prot_G01582 [chloroplast] + 0.0118793 prot_G01653 [chloroplast] + 0.0033811 prot_G01681 [chloroplast] + 0.0170967 prot_G01684 [chloroplast] + 0.0144323 prot_P56761 [chloroplast] + 0.00342562 prot_P56779 [chloroplast] + 0.00150243 prot_P56781 [chloroplast] + 0.0025454 prot_P56782 [chloroplast] + 0.00239724 prot_P56790 [chloroplast] + 0.00163125 prot_P60129 [chloroplast] + 0.00139477 prot_P61839 [chloroplast] + 0.00161446 prot_P62095 [chloroplast] + 0.00152104 prot_P62100 [chloroplast] + 0.00138054 prot_P62109 [chloroplast] + 0.00172321 prot_P62113 [chloroplast] → O2, oxygen [chloroplast] + 4 H+, proton [thylakoidLumen] + 2 Plastoquinol-9 [chloroplast]. photosystem II (EC 1.10.3.9), encoded by ATZin9_CG10040 and ATZin9_CG10440 and ATZin9_CG10790 and ATZin9_CG10940 and AtCg00070 and AtCg00080 and AtCg00220 and AtCg00270 and AtCg00300 and AtCg00550 and AtCg00560 and AtCg00570 and AtCg00580 and AtCg00690 and AtCg00700 and ATZin9_1G15510 and ATZin9_1G42340 and ATZin9_1G59980 and ATZin9_1G70640 and ATZin9_2G15290 and ATZin9_2G30920 and ATZin9_3G30300 and ATZin9_4G28790 and ATZin9_5G64690.
- 2 H2O, water [chloroplast] + 4 H+, proton [chloroplast] + 4 Photon [chloroplast] + 2 Plastoquinone-9 [chloroplast] + 0.00585607 prot_G00178 [chloroplast] + 0.00847227 prot_G00239 [chloroplast] + 0.0043989 prot_G00309 [chloroplast] + 0.00851752 prot_G00338 [chloroplast] + 0.00354605 prot_G00453 [chloroplast] + 0.00411388 prot_G00557 [chloroplast] + 0.00334461 prot_G00950 [chloroplast] + 0.00721216 prot_G01160 [chloroplast] + 0.0106338 prot_G01351 [chloroplast] + 0.0230915 prot_G01582 [chloroplast] + 0.0118793 prot_G01598 [chloroplast] + 0.0033811 prot_G01624 [chloroplast] + 0.0170967 prot_G01684 [chloroplast] + 0.0144323 prot_P56761 [chloroplast] + 0.00342562 prot_P56779 [chloroplast] + 0.00150243 prot_P56781 [chloroplast] + 0.0025454 prot_P56782 [chloroplast] + 0.00239724 prot_P56790 [chloroplast] + 0.00163125 prot_P60129 [chloroplast] + 0.00139477 prot_P61839 [chloroplast] + 0.00161446 prot_P62095 [chloroplast] + 0.00152104 prot_P62100 [chloroplast] + 0.00138054 prot_P62109 [chloroplast] + 0.00172321 prot_P62113 [chloroplast] → O2, oxygen [chloroplast] + 4 H+, proton [thylakoidLumen] + 2 Plastoquinol-9 [chloroplast]. photosystem II (EC 1.10.3.9), encoded by ATZin9_CG10140 and ATZin9_CG10440 and ATZin9_CG10790 and ATZin9_CG10800 and AtCg00070 and AtCg00080 and AtCg00220 and AtCg00270 and AtCg00300 and AtCg00550 and AtCg00560 and AtCg00570 and AtCg00580 and AtCg00690 and AtCg00700 and ATZin9_1G15510 and ATZin9_1G42340 and ATZin9_1G59980 and ATZin9_1G70640 and ATZin9_2G15290 and ATZin9_2G30920 and ATZin9_3G30300 and ATZin9_4G28790 and ATZin9_5G64690.
- 2 H2O, water [chloroplast] + 4 H+, proton [chloroplast] + 4 Photon [chloroplast] + 2 Plastoquinone-9 [chloroplast] + 0.00585607 prot_G00178 [chloroplast] + 0.00847227 prot_G00239 [chloroplast] + 0.0043989 prot_G00309 [chloroplast] + 0.00851752 prot_G00338 [chloroplast] + 0.00354605 prot_G00453 [chloroplast] + 0.00411388 prot_G00557 [chloroplast] + 0.00334461 prot_G00950 [chloroplast] + 0.00721216 prot_G01160 [chloroplast] + 0.0106338 prot_G01351 [chloroplast] + 0.0118793 prot_G01598 [chloroplast] + 0.0033811 prot_G01628 [chloroplast] + 0.0170967 prot_G01652 [chloroplast] + 0.0254697 prot_G01688 [chloroplast] + 0.0144323 prot_P56761 [chloroplast] + 0.00342562 prot_P56779 [chloroplast] + 0.00150243 prot_P56781 [chloroplast] + 0.0025454 prot_P56782 [chloroplast] + 0.00239724 prot_P56790 [chloroplast] + 0.00163125 prot_P60129 [chloroplast] + 0.00139477 prot_P61839 [chloroplast] + 0.00161446 prot_P62095 [chloroplast] + 0.00152104 prot_P62100 [chloroplast] + 0.00138054 prot_P62109 [chloroplast] + 0.00172321 prot_P62113 [chloroplast] → O2, oxygen [chloroplast] + 4 H+, proton [thylakoidLumen] + 2 Plastoquinol-9 [chloroplast]. photosystem II (EC 1.10.3.9), encoded by ATZin9_CG10140 and ATZin9_CG10200 and ATZin9_CG10870 and ATZin9_CG10930 and AtCg00070 and AtCg00080 and AtCg00220 and AtCg00270 and AtCg00300 and AtCg00550 and AtCg00560 and AtCg00570 and AtCg00580 and AtCg00690 and AtCg00700 and ATZin9_1G15510 and ATZin9_1G42340 and ATZin9_1G59980 and ATZin9_1G70640 and ATZin9_2G15290 and ATZin9_2G30920 and ATZin9_3G30300 and ATZin9_4G28790 and ATZin9_5G64690.
- 2 H2O, water [chloroplast] + 4 H+, proton [chloroplast] + 4 Photon [chloroplast] + 2 Plastoquinone-9 [chloroplast] + 0.00585607 prot_G00178 [chloroplast] + 0.00847227 prot_G00239 [chloroplast] + 0.0043989 prot_G00309 [chloroplast] + 0.00851752 prot_G00338 [chloroplast] + 0.00354605 prot_G00453 [chloroplast] + 0.00411388 prot_G00557 [chloroplast] + 0.00334461 prot_G00950 [chloroplast] + 0.00721216 prot_G01160 [chloroplast] + 0.0106338 prot_G01351 [chloroplast] + 0.0118793 prot_G01598 [chloroplast] + 0.0170967 prot_G01663 [chloroplast] + 0.0033811 prot_G01681 [chloroplast] + 0.0254697 prot_G01688 [chloroplast] + 0.0144323 prot_P56761 [chloroplast] + 0.00342562 prot_P56779 [chloroplast] + 0.00150243 prot_P56781 [chloroplast] + 0.0025454 prot_P56782 [chloroplast] + 0.00239724 prot_P56790 [chloroplast] + 0.00163125 prot_P60129 [chloroplast] + 0.00139477 prot_P61839 [chloroplast] + 0.00161446 prot_P62095 [chloroplast] + 0.00152104 prot_P62100 [chloroplast] + 0.00138054 prot_P62109 [chloroplast] + 0.00172321 prot_P62113 [chloroplast] → O2, oxygen [chloroplast] + 4 H+, proton [thylakoidLumen] + 2 Plastoquinol-9 [chloroplast]. photosystem II (EC 1.10.3.9), encoded by ATZin9_CG10140 and ATZin9_CG10200 and ATZin9_CG10860 and ATZin9_CG10940 and AtCg00070 and AtCg00080 and AtCg00220 and AtCg00270 and AtCg00300 and AtCg00550 and AtCg00560 and AtCg00570 and AtCg00580 and AtCg00690 and AtCg00700 and ATZin9_1G15510 and ATZin9_1G42340 and ATZin9_1G59980 and ATZin9_1G70640 and ATZin9_2G15290 and ATZin9_2G30920 and ATZin9_3G30300 and ATZin9_4G28790 and ATZin9_5G64690.
- 2 H2O, water [chloroplast] + 4 H+, proton [chloroplast] + 4 Photon [chloroplast] + 2 Plastoquinone-9 [chloroplast] + 0.00585607 prot_G00178 [chloroplast] + 0.00847227 prot_G00239 [chloroplast] + 0.0043989 prot_G00309 [chloroplast] + 0.00851752 prot_G00338 [chloroplast] + 0.00354605 prot_G00453 [chloroplast] + 0.00411388 prot_G00557 [chloroplast] + 0.00334461 prot_G00950 [chloroplast] + 0.00721216 prot_G01160 [chloroplast] + 0.0106338 prot_G01351 [chloroplast] + 0.0230915 prot_G01582 [chloroplast] + 0.0033811 prot_G01624 [chloroplast] + 0.0118793 prot_G01653 [chloroplast] + 0.0170967 prot_G01663 [chloroplast] + 0.0144323 prot_P56761 [chloroplast] + 0.00342562 prot_P56779 [chloroplast] + 0.00150243 prot_P56781 [chloroplast] + 0.0025454 prot_P56782 [chloroplast] + 0.00239724 prot_P56790 [chloroplast] + 0.00163125 prot_P60129 [chloroplast] + 0.00139477 prot_P61839 [chloroplast] + 0.00161446 prot_P62095 [chloroplast] + 0.00152104 prot_P62100 [chloroplast] + 0.00138054 prot_P62109 [chloroplast] + 0.00172321 prot_P62113 [chloroplast] → O2, oxygen [chloroplast] + 4 H+, proton [thylakoidLumen] + 2 Plastoquinol-9 [chloroplast]. photosystem II (EC 1.10.3.9), encoded by ATZin9_CG10040 and ATZin9_CG10440 and ATZin9_CG10800 and ATZin9_CG10860 and AtCg00070 and AtCg00080 and AtCg00220 and AtCg00270 and AtCg00300 and AtCg00550 and AtCg00560 and AtCg00570 and AtCg00580 and AtCg00690 and AtCg00700 and ATZin9_1G15510 and ATZin9_1G42340 and ATZin9_1G59980 and ATZin9_1G70640 and ATZin9_2G15290 and ATZin9_2G30920 and ATZin9_3G30300 and ATZin9_4G28790 and ATZin9_5G64690.
- 2 H2O, water [chloroplast] + 4 H+, proton [chloroplast] + 4 Photon [chloroplast] + 2 Plastoquinone-9 [chloroplast] + 0.00585607 prot_G00178 [chloroplast] + 0.00847227 prot_G00239 [chloroplast] + 0.0043989 prot_G00309 [chloroplast] + 0.00851752 prot_G00338 [chloroplast] + 0.00354605 prot_G00453 [chloroplast] + 0.00411388 prot_G00557 [chloroplast] + 0.00334461 prot_G00950 [chloroplast] + 0.00721216 prot_G01160 [chloroplast] + 0.0106338 prot_G01351 [chloroplast] + 0.0230915 prot_G01582 [chloroplast] + 0.0033811 prot_G01628 [chloroplast] + 0.0118793 prot_G01653 [chloroplast] + 0.0170967 prot_G01684 [chloroplast] + 0.0144323 prot_P56761 [chloroplast] + 0.00342562 prot_P56779 [chloroplast] + 0.00150243 prot_P56781 [chloroplast] + 0.0025454 prot_P56782 [chloroplast] + 0.00239724 prot_P56790 [chloroplast] + 0.00163125 prot_P60129 [chloroplast] + 0.00139477 prot_P61839 [chloroplast] + 0.00161446 prot_P62095 [chloroplast] + 0.00152104 prot_P62100 [chloroplast] + 0.00138054 prot_P62109 [chloroplast] + 0.00172321 prot_P62113 [chloroplast] → O2, oxygen [chloroplast] + 4 H+, proton [thylakoidLumen] + 2 Plastoquinol-9 [chloroplast]. photosystem II (EC 1.10.3.9), encoded by ATZin9_CG10040 and ATZin9_CG10440 and ATZin9_CG10790 and ATZin9_CG10870 and AtCg00070 and AtCg00080 and AtCg00220 and AtCg00270 and AtCg00300 and AtCg00550 and AtCg00560 and AtCg00570 and AtCg00580 and AtCg00690 and AtCg00700 and ATZin9_1G15510 and ATZin9_1G42340 and ATZin9_1G59980 and ATZin9_1G70640 and ATZin9_2G15290 and ATZin9_2G30920 and ATZin9_3G30300 and ATZin9_4G28790 and ATZin9_5G64690.
- 2 H2O, water [chloroplast] + 4 H+, proton [chloroplast] + 4 Photon [chloroplast] + 2 Plastoquinone-9 [chloroplast] + 0.00585607 prot_G00178 [chloroplast] + 0.00847227 prot_G00239 [chloroplast] + 0.0043989 prot_G00309 [chloroplast] + 0.00851752 prot_G00338 [chloroplast] + 0.00354605 prot_G00453 [chloroplast] + 0.00411388 prot_G00557 [chloroplast] + 0.00334461 prot_G00950 [chloroplast] + 0.00721216 prot_G01160 [chloroplast] + 0.0106338 prot_G01351 [chloroplast] + 0.0170967 prot_G01652 [chloroplast] + 0.0118793 prot_G01653 [chloroplast] + 0.0033811 prot_G01681 [chloroplast] + 0.0254697 prot_G01688 [chloroplast] + 0.0144323 prot_P56761 [chloroplast] + 0.00342562 prot_P56779 [chloroplast] + 0.00150243 prot_P56781 [chloroplast] + 0.0025454 prot_P56782 [chloroplast] + 0.00239724 prot_P56790 [chloroplast] + 0.00163125 prot_P60129 [chloroplast] + 0.00139477 prot_P61839 [chloroplast] + 0.00161446 prot_P62095 [chloroplast] + 0.00152104 prot_P62100 [chloroplast] + 0.00138054 prot_P62109 [chloroplast] + 0.00172321 prot_P62113 [chloroplast] → O2, oxygen [chloroplast] + 4 H+, proton [thylakoidLumen] + 2 Plastoquinol-9 [chloroplast]. photosystem II (EC 1.10.3.9), encoded by ATZin9_CG10040 and ATZin9_CG10200 and ATZin9_CG10930 and ATZin9_CG10940 and AtCg00070 and AtCg00080 and AtCg00220 and AtCg00270 and AtCg00300 and AtCg00550 and AtCg00560 and AtCg00570 and AtCg00580 and AtCg00690 and AtCg00700 and ATZin9_1G15510 and ATZin9_1G42340 and ATZin9_1G59980 and ATZin9_1G70640 and ATZin9_2G15290 and ATZin9_2G30920 and ATZin9_3G30300 and ATZin9_4G28790 and ATZin9_5G64690.
- 2 H2O, water [chloroplast] + 4 H+, proton [chloroplast] + 4 Photon [chloroplast] + 2 Plastoquinone-9 [chloroplast] + 0.00585607 prot_G00178 [chloroplast] + 0.00847227 prot_G00239 [chloroplast] + 0.0043989 prot_G00309 [chloroplast] + 0.00851752 prot_G00338 [chloroplast] + 0.00354605 prot_G00453 [chloroplast] + 0.00411388 prot_G00557 [chloroplast] + 0.00334461 prot_G00950 [chloroplast] + 0.00721216 prot_G01160 [chloroplast] + 0.0106338 prot_G01351 [chloroplast] + 0.0118793 prot_G01598 [chloroplast] + 0.0033811 prot_G01628 [chloroplast] + 0.0170967 prot_G01663 [chloroplast] + 0.0254697 prot_G01688 [chloroplast] + 0.0144323 prot_P56761 [chloroplast] + 0.00342562 prot_P56779 [chloroplast] + 0.00150243 prot_P56781 [chloroplast] + 0.0025454 prot_P56782 [chloroplast] + 0.00239724 prot_P56790 [chloroplast] + 0.00163125 prot_P60129 [chloroplast] + 0.00139477 prot_P61839 [chloroplast] + 0.00161446 prot_P62095 [chloroplast] + 0.00152104 prot_P62100 [chloroplast] + 0.00138054 prot_P62109 [chloroplast] + 0.00172321 prot_P62113 [chloroplast] → O2, oxygen [chloroplast] + 4 H+, proton [thylakoidLumen] + 2 Plastoquinol-9 [chloroplast]. photosystem II (EC 1.10.3.9), encoded by ATZin9_CG10140 and ATZin9_CG10200 and ATZin9_CG10860 and ATZin9_CG10870 and AtCg00070 and AtCg00080 and AtCg00220 and AtCg00270 and AtCg00300 and AtCg00550 and AtCg00560 and AtCg00570 and AtCg00580 and AtCg00690 and AtCg00700 and ATZin9_1G15510 and ATZin9_1G42340 and ATZin9_1G59980 and ATZin9_1G70640 and ATZin9_2G15290 and ATZin9_2G30920 and ATZin9_3G30300 and ATZin9_4G28790 and ATZin9_5G64690.
- 2 H2O, water [chloroplast] + 4 H+, proton [chloroplast] + 4 Photon [chloroplast] + 2 Plastoquinone-9 [chloroplast] + 0.00585607 prot_G00178 [chloroplast] + 0.00847227 prot_G00239 [chloroplast] + 0.0043989 prot_G00309 [chloroplast] + 0.00851752 prot_G00338 [chloroplast] + 0.00354605 prot_G00453 [chloroplast] + 0.00411388 prot_G00557 [chloroplast] + 0.00334461 prot_G00950 [chloroplast] + 0.00721216 prot_G01160 [chloroplast] + 0.0106338 prot_G01351 [chloroplast] + 0.0230915 prot_G01582 [chloroplast] + 0.0033811 prot_G01624 [chloroplast] + 0.0118793 prot_G01639 [chloroplast] + 0.0170967 prot_G01663 [chloroplast] + 0.0144323 prot_P56761 [chloroplast] + 0.00342562 prot_P56779 [chloroplast] + 0.00150243 prot_P56781 [chloroplast] + 0.0025454 prot_P56782 [chloroplast] + 0.00239724 prot_P56790 [chloroplast] + 0.00163125 prot_P60129 [chloroplast] + 0.00139477 prot_P61839 [chloroplast] + 0.00161446 prot_P62095 [chloroplast] + 0.00152104 prot_P62100 [chloroplast] + 0.00138054 prot_P62109 [chloroplast] + 0.00172321 prot_P62113 [chloroplast] → O2, oxygen [chloroplast] + 4 H+, proton [thylakoidLumen] + 2 Plastoquinol-9 [chloroplast]. photosystem II (EC 1.10.3.9), encoded by ATZin9_CG10440 and ATZin9_CG10800 and ATZin9_CG10860 and ATZin9_CG11200 and AtCg00070 and AtCg00080 and AtCg00220 and AtCg00270 and AtCg00300 and AtCg00550 and AtCg00560 and AtCg00570 and AtCg00580 and AtCg00690 and AtCg00700 and ATZin9_1G15510 and ATZin9_1G42340 and ATZin9_1G59980 and ATZin9_1G70640 and ATZin9_2G15290 and ATZin9_2G30920 and ATZin9_3G30300 and ATZin9_4G28790 and ATZin9_5G64690.
- 2 H2O, water [chloroplast] + 4 H+, proton [chloroplast] + 4 Photon [chloroplast] + 2 Plastoquinone-9 [chloroplast] + 0.00585607 prot_G00178 [chloroplast] + 0.00847227 prot_G00239 [chloroplast] + 0.0043989 prot_G00309 [chloroplast] + 0.00851752 prot_G00338 [chloroplast] + 0.00354605 prot_G00453 [chloroplast] + 0.00411388 prot_G00557 [chloroplast] + 0.00334461 prot_G00950 [chloroplast] + 0.00721216 prot_G01160 [chloroplast] + 0.0106338 prot_G01351 [chloroplast] + 0.0118793 prot_G01598 [chloroplast] + 0.0033811 prot_G01624 [chloroplast] + 0.0170967 prot_G01652 [chloroplast] + 0.0254697 prot_G01688 [chloroplast] + 0.0144323 prot_P56761 [chloroplast] + 0.00342562 prot_P56779 [chloroplast] + 0.00150243 prot_P56781 [chloroplast] + 0.0025454 prot_P56782 [chloroplast] + 0.00239724 prot_P56790 [chloroplast] + 0.00163125 prot_P60129 [chloroplast] + 0.00139477 prot_P61839 [chloroplast] + 0.00161446 prot_P62095 [chloroplast] + 0.00152104 prot_P62100 [chloroplast] + 0.00138054 prot_P62109 [chloroplast] + 0.00172321 prot_P62113 [chloroplast] → O2, oxygen [chloroplast] + 4 H+, proton [thylakoidLumen] + 2 Plastoquinol-9 [chloroplast]. photosystem II (EC 1.10.3.9), encoded by ATZin9_CG10140 and ATZin9_CG10200 and ATZin9_CG10800 and ATZin9_CG10930 and AtCg00070 and AtCg00080 and AtCg00220 and AtCg00270 and AtCg00300 and AtCg00550 and AtCg00560 and AtCg00570 and AtCg00580 and AtCg00690 and AtCg00700 and ATZin9_1G15510 and ATZin9_1G42340 and ATZin9_1G59980 and ATZin9_1G70640 and ATZin9_2G15290 and ATZin9_2G30920 and ATZin9_3G30300 and ATZin9_4G28790 and ATZin9_5G64690.
- 2 H2O, water [chloroplast] + 4 H+, proton [chloroplast] + 4 Photon [chloroplast] + 2 Plastoquinone-9 [chloroplast] + 0.00585607 prot_G00178 [chloroplast] + 0.00847227 prot_G00239 [chloroplast] + 0.0043989 prot_G00309 [chloroplast] + 0.00851752 prot_G00338 [chloroplast] + 0.00354605 prot_G00453 [chloroplast] + 0.00411388 prot_G00557 [chloroplast] + 0.00334461 prot_G00950 [chloroplast] + 0.00721216 prot_G01160 [chloroplast] + 0.0106338 prot_G01351 [chloroplast] + 0.0118793 prot_G01598 [chloroplast] + 0.0033811 prot_G01681 [chloroplast] + 0.0170967 prot_G01684 [chloroplast] + 0.0254697 prot_G01688 [chloroplast] + 0.0144323 prot_P56761 [chloroplast] + 0.00342562 prot_P56779 [chloroplast] + 0.00150243 prot_P56781 [chloroplast] + 0.0025454 prot_P56782 [chloroplast] + 0.00239724 prot_P56790 [chloroplast] + 0.00163125 prot_P60129 [chloroplast] + 0.00139477 prot_P61839 [chloroplast] + 0.00161446 prot_P62095 [chloroplast] + 0.00152104 prot_P62100 [chloroplast] + 0.00138054 prot_P62109 [chloroplast] + 0.00172321 prot_P62113 [chloroplast] → O2, oxygen [chloroplast] + 4 H+, proton [thylakoidLumen] + 2 Plastoquinol-9 [chloroplast]. photosystem II (EC 1.10.3.9), encoded by ATZin9_CG10140 and ATZin9_CG10200 and ATZin9_CG10790 and ATZin9_CG10940 and AtCg00070 and AtCg00080 and AtCg00220 and AtCg00270 and AtCg00300 and AtCg00550 and AtCg00560 and AtCg00570 and AtCg00580 and AtCg00690 and AtCg00700 and ATZin9_1G15510 and ATZin9_1G42340 and ATZin9_1G59980 and ATZin9_1G70640 and ATZin9_2G15290 and ATZin9_2G30920 and ATZin9_3G30300 and ATZin9_4G28790 and ATZin9_5G64690.
- 2 H2O, water [chloroplast] + 4 H+, proton [chloroplast] + 4 Photon [chloroplast] + 2 Plastoquinone-9 [chloroplast] + 0.00585607 prot_G00178 [chloroplast] + 0.00847227 prot_G00239 [chloroplast] + 0.0043989 prot_G00309 [chloroplast] + 0.00851752 prot_G00338 [chloroplast] + 0.00354605 prot_G00453 [chloroplast] + 0.00411388 prot_G00557 [chloroplast] + 0.00334461 prot_G00950 [chloroplast] + 0.00721216 prot_G01160 [chloroplast] + 0.0106338 prot_G01351 [chloroplast] + 0.0230915 prot_G01582 [chloroplast] + 0.0033811 prot_G01624 [chloroplast] + 0.0118793 prot_G01653 [chloroplast] + 0.0170967 prot_G01684 [chloroplast] + 0.0144323 prot_P56761 [chloroplast] + 0.00342562 prot_P56779 [chloroplast] + 0.00150243 prot_P56781 [chloroplast] + 0.0025454 prot_P56782 [chloroplast] + 0.00239724 prot_P56790 [chloroplast] + 0.00163125 prot_P60129 [chloroplast] + 0.00139477 prot_P61839 [chloroplast] + 0.00161446 prot_P62095 [chloroplast] + 0.00152104 prot_P62100 [chloroplast] + 0.00138054 prot_P62109 [chloroplast] + 0.00172321 prot_P62113 [chloroplast] → O2, oxygen [chloroplast] + 4 H+, proton [thylakoidLumen] + 2 Plastoquinol-9 [chloroplast]. photosystem II (EC 1.10.3.9), encoded by ATZin9_CG10040 and ATZin9_CG10440 and ATZin9_CG10790 and ATZin9_CG10800 and AtCg00070 and AtCg00080 and AtCg00220 and AtCg00270 and AtCg00300 and AtCg00550 and AtCg00560 and AtCg00570 and AtCg00580 and AtCg00690 and AtCg00700 and ATZin9_1G15510 and ATZin9_1G42340 and ATZin9_1G59980 and ATZin9_1G70640 and ATZin9_2G15290 and ATZin9_2G30920 and ATZin9_3G30300 and ATZin9_4G28790 and ATZin9_5G64690.
- 2 H2O, water [chloroplast] + 4 H+, proton [chloroplast] + 4 Photon [chloroplast] + 2 Plastoquinone-9 [chloroplast] + 0.00585607 prot_G00178 [chloroplast] + 0.00847227 prot_G00239 [chloroplast] + 0.0043989 prot_G00309 [chloroplast] + 0.00851752 prot_G00338 [chloroplast] + 0.00354605 prot_G00453 [chloroplast] + 0.00411388 prot_G00557 [chloroplast] + 0.00334461 prot_G00950 [chloroplast] + 0.00721216 prot_G01160 [chloroplast] + 0.0106338 prot_G01351 [chloroplast] + 0.0230915 prot_G01582 [chloroplast] + 0.0118793 prot_G01598 [chloroplast] + 0.0170967 prot_G01652 [chloroplast] + 0.0033811 prot_G01680 [chloroplast] + 0.0144323 prot_P56761 [chloroplast] + 0.00342562 prot_P56779 [chloroplast] + 0.00150243 prot_P56781 [chloroplast] + 0.0025454 prot_P56782 [chloroplast] + 0.00239724 prot_P56790 [chloroplast] + 0.00163125 prot_P60129 [chloroplast] + 0.00139477 prot_P61839 [chloroplast] + 0.00161446 prot_P62095 [chloroplast] + 0.00152104 prot_P62100 [chloroplast] + 0.00138054 prot_P62109 [chloroplast] + 0.00172321 prot_P62113 [chloroplast] → O2, oxygen [chloroplast] + 4 H+, proton [thylakoidLumen] + 2 Plastoquinol-9 [chloroplast]. photosystem II (EC 1.10.3.9), encoded by ATZin9_CG10140 and ATZin9_CG10440 and ATZin9_CG10550 and ATZin9_CG10930 and AtCg00070 and AtCg00080 and AtCg00220 and AtCg00270 and AtCg00300 and AtCg00550 and AtCg00560 and AtCg00570 and AtCg00580 and AtCg00690 and AtCg00700 and ATZin9_1G15510 and ATZin9_1G42340 and ATZin9_1G59980 and ATZin9_1G70640 and ATZin9_2G15290 and ATZin9_2G30920 and ATZin9_3G30300 and ATZin9_4G28790 and ATZin9_5G64690.
- 2 H2O, water [chloroplast] + 4 H+, proton [chloroplast] + 4 Photon [chloroplast] + 2 Plastoquinone-9 [chloroplast] + 0.00585607 prot_G00178 [chloroplast] + 0.00847227 prot_G00239 [chloroplast] + 0.0043989 prot_G00309 [chloroplast] + 0.00851752 prot_G00338 [chloroplast] + 0.00354605 prot_G00453 [chloroplast] + 0.00411388 prot_G00557 [chloroplast] + 0.00334461 prot_G00950 [chloroplast] + 0.00721216 prot_G01160 [chloroplast] + 0.0106338 prot_G01351 [chloroplast] + 0.0170967 prot_G01575 [chloroplast] + 0.0230915 prot_G01582 [chloroplast] + 0.0118793 prot_G01598 [chloroplast] + 0.0033811 prot_G01681 [chloroplast] + 0.0144323 prot_P56761 [chloroplast] + 0.00342562 prot_P56779 [chloroplast] + 0.00150243 prot_P56781 [chloroplast] + 0.0025454 prot_P56782 [chloroplast] + 0.00239724 prot_P56790 [chloroplast] + 0.00163125 prot_P60129 [chloroplast] + 0.00139477 prot_P61839 [chloroplast] + 0.00161446 prot_P62095 [chloroplast] + 0.00152104 prot_P62100 [chloroplast] + 0.00138054 prot_P62109 [chloroplast] + 0.00172321 prot_P62113 [chloroplast] → O2, oxygen [chloroplast] + 4 H+, proton [thylakoidLumen] + 2 Plastoquinol-9 [chloroplast]. photosystem II (EC 1.10.3.9), encoded by ATZin9_CG10140 and ATZin9_CG10440 and ATZin9_CG10540 and ATZin9_CG10940 and AtCg00070 and AtCg00080 and AtCg00220 and AtCg00270 and AtCg00300 and AtCg00550 and AtCg00560 and AtCg00570 and AtCg00580 and AtCg00690 and AtCg00700 and ATZin9_1G15510 and ATZin9_1G42340 and ATZin9_1G59980 and ATZin9_1G70640 and ATZin9_2G15290 and ATZin9_2G30920 and ATZin9_3G30300 and ATZin9_4G28790 and ATZin9_5G64690.
- 2 H2O, water [chloroplast] + 4 H+, proton [chloroplast] + 4 Photon [chloroplast] + 2 Plastoquinone-9 [chloroplast] + 0.00585607 prot_G00178 [chloroplast] + 0.00847227 prot_G00239 [chloroplast] + 0.0043989 prot_G00309 [chloroplast] + 0.00851752 prot_G00338 [chloroplast] + 0.00354605 prot_G00453 [chloroplast] + 0.00411388 prot_G00557 [chloroplast] + 0.00334461 prot_G00950 [chloroplast] + 0.00721216 prot_G01160 [chloroplast] + 0.0106338 prot_G01351 [chloroplast] + 0.0118793 prot_G01639 [chloroplast] + 0.0033811 prot_G01668 [chloroplast] + 0.0254697 prot_G01688 [chloroplast] + 0.0170967 prot_G01689 [chloroplast] + 0.0144323 prot_P56761 [chloroplast] + 0.00342562 prot_P56779 [chloroplast] + 0.00150243 prot_P56781 [chloroplast] + 0.0025454 prot_P56782 [chloroplast] + 0.00239724 prot_P56790 [chloroplast] + 0.00163125 prot_P60129 [chloroplast] + 0.00139477 prot_P61839 [chloroplast] + 0.00161446 prot_P62095 [chloroplast] + 0.00152104 prot_P62100 [chloroplast] + 0.00138054 prot_P62109 [chloroplast] + 0.00172321 prot_P62113 [chloroplast] → O2, oxygen [chloroplast] + 4 H+, proton [thylakoidLumen] + 2 Plastoquinol-9 [chloroplast]. photosystem II (EC 1.10.3.9), encoded by ATZin9_CG10200 and ATZin9_CG10320 and ATZin9_CG10330 and ATZin9_CG11200 and AtCg00070 and AtCg00080 and AtCg00220 and AtCg00270 and AtCg00300 and AtCg00550 and AtCg00560 and AtCg00570 and AtCg00580 and AtCg00690 and AtCg00700 and ATZin9_1G15510 and ATZin9_1G42340 and ATZin9_1G59980 and ATZin9_1G70640 and ATZin9_2G15290 and ATZin9_2G30920 and ATZin9_3G30300 and ATZin9_4G28790 and ATZin9_5G64690.
- 2 H2O, water [chloroplast] + 4 H+, proton [chloroplast] + 4 Photon [chloroplast] + 2 Plastoquinone-9 [chloroplast] + 0.00585607 prot_G00178 [chloroplast] + 0.00847227 prot_G00239 [chloroplast] + 0.0043989 prot_G00309 [chloroplast] + 0.00851752 prot_G00338 [chloroplast] + 0.00354605 prot_G00453 [chloroplast] + 0.00411388 prot_G00557 [chloroplast] + 0.00334461 prot_G00950 [chloroplast] + 0.00721216 prot_G01160 [chloroplast] + 0.0106338 prot_G01351 [chloroplast] + 0.0033811 prot_G01628 [chloroplast] + 0.0170967 prot_G01652 [chloroplast] + 0.0118793 prot_G01653 [chloroplast] + 0.0254697 prot_G01688 [chloroplast] + 0.0144323 prot_P56761 [chloroplast] + 0.00342562 prot_P56779 [chloroplast] + 0.00150243 prot_P56781 [chloroplast] + 0.0025454 prot_P56782 [chloroplast] + 0.00239724 prot_P56790 [chloroplast] + 0.00163125 prot_P60129 [chloroplast] + 0.00139477 prot_P61839 [chloroplast] + 0.00161446 prot_P62095 [chloroplast] + 0.00152104 prot_P62100 [chloroplast] + 0.00138054 prot_P62109 [chloroplast] + 0.00172321 prot_P62113 [chloroplast] → O2, oxygen [chloroplast] + 4 H+, proton [thylakoidLumen] + 2 Plastoquinol-9 [chloroplast]. photosystem II (EC 1.10.3.9), encoded by ATZin9_CG10040 and ATZin9_CG10200 and ATZin9_CG10870 and ATZin9_CG10930 and AtCg00070 and AtCg00080 and AtCg00220 and AtCg00270 and AtCg00300 and AtCg00550 and AtCg00560 and AtCg00570 and AtCg00580 and AtCg00690 and AtCg00700 and ATZin9_1G15510 and ATZin9_1G42340 and ATZin9_1G59980 and ATZin9_1G70640 and ATZin9_2G15290 and ATZin9_2G30920 and ATZin9_3G30300 and ATZin9_4G28790 and ATZin9_5G64690.
- 2 H2O, water [chloroplast] + 4 H+, proton [chloroplast] + 4 Photon [chloroplast] + 2 Plastoquinone-9 [chloroplast] + 0.00585607 prot_G00178 [chloroplast] + 0.00847227 prot_G00239 [chloroplast] + 0.0043989 prot_G00309 [chloroplast] + 0.00851752 prot_G00338 [chloroplast] + 0.00354605 prot_G00453 [chloroplast] + 0.00411388 prot_G00557 [chloroplast] + 0.00334461 prot_G00950 [chloroplast] + 0.00721216 prot_G01160 [chloroplast] + 0.0106338 prot_G01351 [chloroplast] + 0.0118793 prot_G01653 [chloroplast] + 0.0170967 prot_G01663 [chloroplast] + 0.0033811 prot_G01681 [chloroplast] + 0.0254697 prot_G01688 [chloroplast] + 0.0144323 prot_P56761 [chloroplast] + 0.00342562 prot_P56779 [chloroplast] + 0.00150243 prot_P56781 [chloroplast] + 0.0025454 prot_P56782 [chloroplast] + 0.00239724 prot_P56790 [chloroplast] + 0.00163125 prot_P60129 [chloroplast] + 0.00139477 prot_P61839 [chloroplast] + 0.00161446 prot_P62095 [chloroplast] + 0.00152104 prot_P62100 [chloroplast] + 0.00138054 prot_P62109 [chloroplast] + 0.00172321 prot_P62113 [chloroplast] → O2, oxygen [chloroplast] + 4 H+, proton [thylakoidLumen] + 2 Plastoquinol-9 [chloroplast]. photosystem II (EC 1.10.3.9), encoded by ATZin9_CG10040 and ATZin9_CG10200 and ATZin9_CG10860 and ATZin9_CG10940 and AtCg00070 and AtCg00080 and AtCg00220 and AtCg00270 and AtCg00300 and AtCg00550 and AtCg00560 and AtCg00570 and AtCg00580 and AtCg00690 and AtCg00700 and ATZin9_1G15510 and ATZin9_1G42340 and ATZin9_1G59980 and ATZin9_1G70640 and ATZin9_2G15290 and ATZin9_2G30920 and ATZin9_3G30300 and ATZin9_4G28790 and ATZin9_5G64690.
- 2 H2O, water [chloroplast] + 4 H+, proton [chloroplast] + 4 Photon [chloroplast] + 2 Plastoquinone-9 [chloroplast] + 0.00585607 prot_G00178 [chloroplast] + 0.00847227 prot_G00239 [chloroplast] + 0.0043989 prot_G00309 [chloroplast] + 0.00851752 prot_G00338 [chloroplast] + 0.00354605 prot_G00453 [chloroplast] + 0.00411388 prot_G00557 [chloroplast] + 0.00334461 prot_G00950 [chloroplast] + 0.00721216 prot_G01160 [chloroplast] + 0.0106338 prot_G01351 [chloroplast] + 0.0118793 prot_G01598 [chloroplast] + 0.0033811 prot_G01624 [chloroplast] + 0.0170967 prot_G01663 [chloroplast] + 0.0254697 prot_G01688 [chloroplast] + 0.0144323 prot_P56761 [chloroplast] + 0.00342562 prot_P56779 [chloroplast] + 0.00150243 prot_P56781 [chloroplast] + 0.0025454 prot_P56782 [chloroplast] + 0.00239724 prot_P56790 [chloroplast] + 0.00163125 prot_P60129 [chloroplast] + 0.00139477 prot_P61839 [chloroplast] + 0.00161446 prot_P62095 [chloroplast] + 0.00152104 prot_P62100 [chloroplast] + 0.00138054 prot_P62109 [chloroplast] + 0.00172321 prot_P62113 [chloroplast] → O2, oxygen [chloroplast] + 4 H+, proton [thylakoidLumen] + 2 Plastoquinol-9 [chloroplast]. photosystem II (EC 1.10.3.9), encoded by ATZin9_CG10140 and ATZin9_CG10200 and ATZin9_CG10800 and ATZin9_CG10860 and AtCg00070 and AtCg00080 and AtCg00220 and AtCg00270 and AtCg00300 and AtCg00550 and AtCg00560 and AtCg00570 and AtCg00580 and AtCg00690 and AtCg00700 and ATZin9_1G15510 and ATZin9_1G42340 and ATZin9_1G59980 and ATZin9_1G70640 and ATZin9_2G15290 and ATZin9_2G30920 and ATZin9_3G30300 and ATZin9_4G28790 and ATZin9_5G64690.
- 2 H2O, water [chloroplast] + 4 H+, proton [chloroplast] + 4 Photon [chloroplast] + 2 Plastoquinone-9 [chloroplast] + 0.00585607 prot_G00178 [chloroplast] + 0.00847227 prot_G00239 [chloroplast] + 0.0043989 prot_G00309 [chloroplast] + 0.00851752 prot_G00338 [chloroplast] + 0.00354605 prot_G00453 [chloroplast] + 0.00411388 prot_G00557 [chloroplast] + 0.00334461 prot_G00950 [chloroplast] + 0.00721216 prot_G01160 [chloroplast] + 0.0106338 prot_G01351 [chloroplast] + 0.0118793 prot_G01598 [chloroplast] + 0.0033811 prot_G01628 [chloroplast] + 0.0170967 prot_G01684 [chloroplast] + 0.0254697 prot_G01688 [chloroplast] + 0.0144323 prot_P56761 [chloroplast] + 0.00342562 prot_P56779 [chloroplast] + 0.00150243 prot_P56781 [chloroplast] + 0.0025454 prot_P56782 [chloroplast] + 0.00239724 prot_P56790 [chloroplast] + 0.00163125 prot_P60129 [chloroplast] + 0.00139477 prot_P61839 [chloroplast] + 0.00161446 prot_P62095 [chloroplast] + 0.00152104 prot_P62100 [chloroplast] + 0.00138054 prot_P62109 [chloroplast] + 0.00172321 prot_P62113 [chloroplast] → O2, oxygen [chloroplast] + 4 H+, proton [thylakoidLumen] + 2 Plastoquinol-9 [chloroplast]. photosystem II (EC 1.10.3.9), encoded by ATZin9_CG10140 and ATZin9_CG10200 and ATZin9_CG10790 and ATZin9_CG10870 and AtCg00070 and AtCg00080 and AtCg00220 and AtCg00270 and AtCg00300 and AtCg00550 and AtCg00560 and AtCg00570 and AtCg00580 and AtCg00690 and AtCg00700 and ATZin9_1G15510 and ATZin9_1G42340 and ATZin9_1G59980 and ATZin9_1G70640 and ATZin9_2G15290 and ATZin9_2G30920 and ATZin9_3G30300 and ATZin9_4G28790 and ATZin9_5G64690.